One subsystem of 979627.3 (emmamglass/ProbioticsAndWomensHealth), a genome-scale metabolic model of Lachnoanaerobaculum orale: 39 reactions and 37 genes.
The model file names no subsystems; reactions are grouped by the subsystem or pathway that their identifiers have in BiGG, VMH, KEGG or MetaCyc, so a group may be only a fragment of its pathway.
The model names genes by KEGG entries, such as dku:Desku_2232. These are probably homologs, not this organism's own genes.

reaction | equation | compartment | EC | gene rule | PMID
Magnesium-protoporphyrin IX chelatase | Mg + Protoporphyrin + H2O + ATP <=> Mg-protoporphyrin IX + ADP + Phosphate + 3 H+ | cytosol | 6.6.1.1 | dku:Desku_2232 or paut:Pdca_14000 or abri:DFR85_08545 | -
S-Adenosyl-L-methionine:precorrin-3B C17-methyltransferase | Precorrin 3B + S-Adenosyl-L-methionine <=> Precorrin 4 + S-Adenosyl-homocysteine + 2 H+ | cytosol | 2.1.1.131 | fus:HMPREF0409_00670 or lua:D4A81_06215 | -
S-Adenosyl-L-Methionine:Cobalt-Precorrin-5B (C1)-Methyltransferase | Cobalt-precorrin 5B + S-Adenosyl-L-methionine <=> Cobalt-precorrin 6 + S-Adenosyl-homocysteine + H+ | cytosol | 2.1.1.195 | lua:D4A81_06205 or fpra:CG447_11805 or pth:PTH_0951 or fpr:FP2_02770 or fpa:FPR_29210 | -
Uroporphyrinogen Methyltransferase | 2 S-Adenosyl-L-methionine + UroporphyrinogenIII <=> Precorrin 2 + 2 S-Adenosyl-homocysteine + H+ | cytosol | 2.1.1.107 | lua:D4A81_01055 | -
S-adenosyl-L-methionine:precorrin-4 C11 methyltransferase | Precorrin 4 + S-Adenosyl-L-methionine <=> Precorrin 5 + S-Adenosyl-homocysteine + H+ | cytosol | 2.1.1.133 | lua:D4A81_06275 | -
Precorrin-4 C11-Methyltransferase | Cobalt-precorrin 4 + S-Adenosyl-L-methionine <=> Cobalt-precorrin 5 + S-Adenosyl-homocysteine | cytosol | 2.1.1.133 | lua:D4A81_06275 | -
precorrin-3B C17-methyltransferase | Cobalt-precorrin 3 + S-Adenosyl-L-methionine <=> Cobalt-precorrin 4 + S-Adenosyl-homocysteine + H+ | cytosol | 2.1.1.131 | fus:HMPREF0409_00670 or lua:D4A81_06215 | -
S-Adenosyl-L-Methionine:1-Precorrin-6Y C5,15-Methyltransferase (C-12-Decarboxylating) | Precorrin 6B + 2 S-Adenosyl-L-methionine <=> Precorrin 8 + CO2 + 2 S-Adenosyl-homocysteine + 2 H+ | cytosol | 2.1.1.132 | lua:D4A81_06225 | -
S-Adenosyl-L-methionine:precorrin-4 C20-methyltransferase | S-Adenosyl-L-methionine + Precorrin 2 <=> Precorrin 3A + S-Adenosyl-homocysteine + H+ | cytosol | 2.1.1.130 | lua:D4A81_06210 | -
S-adenosyl-L-methionine:cobalt-factor-II C20-methyltransferase | S-Adenosyl-L-methionine + Cobalt-precorrin 2 <=> Cobalt-factor III + S-Adenosyl-homocysteine + H+ | cytosol | 2.1.1.151 | lua:D4A81_06210 | -
Precorrin 8X 11,12-methylmutase | 3 H+ + Precorrin 8 <=> Hydrogenobyrinate | cytosol | 5.4.1.2, 5.4.99.61 | lua:D4A81_06290 | -
rxn06887 | 2 H2O + 2 ATP + 2 L-Glutamine + Hydrogenobyrinate <=> Hydrogenobyrinate diamide + 2 ADP + 2 Phosphate + 2 L-Glutamate + 2 H+ | cytosol | 6.3.5.9 | lua:D4A81_06250 | -
adenosylcobyric acid synthase (glutamine-hydrolysing) | Adenosyl cobyrinate diamide + 4 H2O + 4 ATP + 4 L-Glutamine <=> Adenosylcobyric acid + 4 ADP + 4 Phosphate + 4 L-Glutamate + 4 H+ | cytosol | 6.3.5.10 | lua:D4A81_06285 | -
Cobyrinate:L-Glutamine Amido-Ligase (Adp-Forming) | 2 H2O + 2 ATP + 2 L-Glutamine + Cobyrinate <=> Cob(II)yrinate diamide + 2 ADP + 2 Phosphate + 2 L-Glutamate + 2 H+ | cytosol | 6.3.5.11 | lua:D4A81_06250 | -
Adenosylcobinamide-Phosphate Synthase | ATP + (R)-1-Aminopropan-2-yl phosphate + Adenosylcobyric acid <=> ADP + Phosphate + H+ + Adenosyl cobinamide phosphate | cytosol | 6.3.1.10 | lua:D4A81_06270 | -
rxn04413 | Adenosyl cobinamide + GTP <=> Adenosyl cobinamide phosphate + GDP + H+ | cytosol | 2.7.1.156 | lua:D4A81_06260 | -
Adenosyl cobinamide phosphate guanyltransferase | GTP + Adenosyl cobinamide phosphate <=> Adenosylcobinamide-GDP + PPi | cytosol | 2.7.7.62 | lua:D4A81_06260 | -
Cobs | alpha-Ribazole + Adenosylcobinamide-GDP <=> Calomide + H+ + GMP | cytosol | 2.7.8.26 | lua:D4A81_06265 | -
Atp:Cob(I)Alamin Co-Beta-Adenosyltransferase | Cbl + ATP <=> Calomide + Triphosphate | cytosol | 2.5.1.17 | lua:D4A81_03640 | -
ATP:cobinamide Cobeta-adenosyltransferase | Cobinamide + ATP <=> Triphosphate + Adenosyl cobinamide | cytosol | 2.5.1.17 | lua:D4A81_03640 | -
ATP:cob(I)yrinic acid-a,c-diamide Cobeta-adenosyltransferase | Cob(I)yrinate diamide + ATP <=> Adenosyl cobyrinate diamide + Triphosphate | cytosol | 2.5.1.17 | lua:D4A81_03640 | -
Adenosyl cobinamide kinase | Adenosyl cobinamide + ATP <=> Adenosyl cobinamide phosphate + ADP + H+ | cytosol | 2.7.1.156 | lua:D4A81_06260 | -
adenosylcobyric acid:(R)-1-aminopropan-2-ol ligase (ADP-forming) | 1-Aminopropan-2-ol + ATP + Adenosylcobyric acid <=> ADP + Phosphate + H+ + Adenosyl cobinamide | cytosol | 6.3.1.10 | lua:D4A81_06270 | -
Cobalt-Precorrin5A Hydrolase | H2O + Cobalt-precorrin 5 <=> H+ + Acetaldehyde + Cobalt-precorrin 5B | cytosol | 3.7.1.12 | lua:D4A81_08105 | -
S-Adenosyl-L-methionine:uroporphyrin-III C-methyltransferase | NAD + Precorrin 2 <=> NADH + 2 H+ + Sirohydrochlorin | cytosol | 1.3.1.76 | lua:D4A81_01035 | -
Anaerobic Cobalt Chelatase | Co2+ + Sirohydrochlorin <=> Cobalt-precorrin 2 + 2 H+ | cytosol | 4.99.1.3 | kal:KALB_1452 or lua:D4A81_01045 | -
Sirohydrochlorin Ferrochelatase | Fe2+ + Sirohydrochlorin <=> Siroheme + 2 H+ | cytosol | 4.99.1.4 | lua:D4A81_01035 | -
precorrin-6A reductase | NADPH + 2 H+ + Cobalt-precorrin 6 <=> Cobalt-precorrin 6B + NADP | cytosol | 1.3.1.54 | lua:D4A81_06220 | -
L-threonine-O-3-phosphate carboxy-lyase | L-Threonine phosphate + H+ => (R)-1-Aminopropan-2-yl phosphate + CO2 | cytosol | 4.1.1.81 | amij:EQM06_06485 | -
precorrin-6Y:NADP+ oxidoreductase | NADP + Precorrin 6B <=> Precorrin 6A + NADPH + H+ | cytosol | 1.3.1.54 | lua:D4A81_06220 | -
Coproporphyrinogen-Iii:S-Adenosyl-L-Methionine Oxidoreductase(Decarboxylating) | CoproporphyrinogenIII + 2 S-Adenosyl-L-methionine <=> ProtoporphyrinogenIX + 2 5'-Deoxyadenosine + 2 CO2 + 2 L-Methionine | cytosol | 1.3.98.3, 1.3.99.22 | lua:D4A81_01265 or fnf:BSQ88_07340 or rus:RBI_I01273 | -
(S)-4-Amino-5-oxopentanoate 4,5-aminomutase | L-Glutamate1-semialdehyde <=> 5-Aminolevulinate | cytosol | 5.4.3.8 | lua:D4A81_01060 | -
5-Aminolevulinate hydro-lyase(adding 5-aminolevulinate and | 2 5-Aminolevulinate => Porphobilinogen + 2 H2O + H+ | cytosol | 4.2.1.24 | lua:D4A81_01040 | -
(4-[2-carboxyethyl]-3-[carboxymethyl]pyrrol-2-yl)methyltransferase (hydrolysing) | H2O + 4 Porphobilinogen => 4 NH3 + Hydroxymethylbilane | cytosol | 2.5.1.61, 4.3.1.8 | lua:D4A81_01050 | -
Hydroxymethylbilane hydro-lyase(cyclizing) | Hydroxymethylbilane <=> UroporphyrinogenIII + H2O | cytosol | 4.2.1.75 | lua:D4A81_01055 | -
CobT | Dimethylbenzimidazole + Nicotinate ribonucleotide <=> alpha-Ribazole 5'-phosphate + H+ + Niacin | cytosol | 2.4.2.21 | bpsa:BBU_1201 or lua:D4A81_06255 | -
alpha-ribazole 5-phosphate phosphatase | H2O + alpha-Ribazole 5'-phosphate => alpha-Ribazole + Phosphate | cytosol | 3.1.3.73 | thep:DYI95_010310 | -
Atp-Dependent Ferredoxin:Protochlorophyllide-A 7,8-Oxidoreductase | Protochlorophyllide + H2O + ATP + H+ <=> Chlorophyllide + ADP + Phosphate | cytosol | 1.18.-.-, 1.3.7.7 | rca:Rcas_1538 | -
precorrin-8X methylmutase | Cobalt-precorrin 8 <=> Cobyrinate + H+ | cytosol | 5.4.1.2, 5.4.99.60 | lua:D4A81_06290 | -

Genes: lua:D4A81_01040, dku:Desku_2232, paut:Pdca_14000, abri:DFR85_08545, lua:D4A81_06265, lua:D4A81_06205, fpra:CG447_11805, pth:PTH_0951, fpr:FP2_02770, fpa:FPR_29210, lua:D4A81_01055, lua:D4A81_06275, fus:HMPREF0409_00670, lua:D4A81_06215, lua:D4A81_08105, lua:D4A81_06285, amij:EQM06_06485, lua:D4A81_06260, lua:D4A81_06225, lua:D4A81_06220, lua:D4A81_01265, fnf:BSQ88_07340, rus:RBI_I01273, lua:D4A81_01060, kal:KALB_1452, lua:D4A81_01045, lua:D4A81_03640, lua:D4A81_01050, bpsa:BBU_1201, lua:D4A81_06255, thep:DYI95_010310, rca:Rcas_1538, lua:D4A81_01035, lua:D4A81_06290, lua:D4A81_06270, lua:D4A81_06210, lua:D4A81_06250

Subsystem: Porphyrin and chlorophyll metabolism